Pyrimidine metabolism - Azospirillum sp. TSH58
KEGG pathway azt00240
Organism: Azospirillum sp. TSH58 (Prokaryotes > Bacteria > Alphaproteobacteria > Azospirillum)
The steps and any description are KEGG's general ones. This genome's genes are matched to them by orthology.
Only part of this genome's gene assignments is listed here.
Class: Metabolism > Nucleotide metabolism

Pyrimidine ribonucleotide biosynthesis, UMP => UDP/UTP,CDP/CTP (module M00052, complete in this genome)
Step 1: UMP <=> UDP. ATP + UMP <=> ADP + UDP (R00158, EC 2.7.4.22). Catalysed by uridylate kinase: TSH58p_05760.
Step 2: UDP <=> UTP. ATP + UDP <=> ADP + UTP (R00156, EC 2.7.4.6). Catalysed by nucleoside-diphosphate kinase: TSH58p_28340.
Step 3: UTP => CTP. ATP + UTP + Ammonia <=> ADP + Orthophosphate + CTP (R00571, EC 6.3.4.2). Catalysed by CTP synthase: TSH58p_05585. Alternatively: ATP + UTP + L-Glutamine + H2O <=> ADP + Orthophosphate + CTP + L-Glutamate (R00573, EC 6.3.4.2). Catalysed by CTP synthase: TSH58p_05585.
Step 4: CTP <=> CDP. ATP + CDP <=> ADP + CTP (R00570, EC 2.7.4.6). Catalysed by nucleoside-diphosphate kinase: TSH58p_28340.

De novo pyrimidine biosynthesis, glutamine (+ PRPP) => UMP (module M00051, partly present)
Step 1: L-Glutamine => Carbamoyl phosphate. 2 ATP + L-Glutamine + HCO3- + H2O <=> 2 ADP + Orthophosphate + L-Glutamate + Carbamoyl phosphate (R00575, EC 6.3.5.5). Catalysed by carbamoyl-phosphate synthase large subunit: TSH58p_08970; carbamoyl-phosphate synthase small subunit: TSH58p_15700.
Step 2: Carbamoyl phosphate => N-Carbamoyl-L-aspartate. Carbamoyl phosphate + L-Aspartate <=> Orthophosphate + N-Carbamoyl-L-aspartate (R01397, EC 2.1.3.2). Catalysed by aspartate carbamoyltransferase catalytic subunit: TSH58p_28890.
Step 3: N-Carbamoyl-L-aspartate <=> (S)-Dihydroorotate. (S)-Dihydroorotate + H2O <=> N-Carbamoyl-L-aspartate (R01993, EC 3.5.2.3). Catalysed by dihydroorotase: TSH58p_08615, TSH58p_19470, TSH58p_28885.
Step 4: (S)-Dihydroorotate <=> Orotate. (S)-Dihydroorotate + Quinone <=> Orotate + Hydroquinone (R01868, EC 1.3.5.2). Catalysed by dihydroorotate dehydrogenase: TSH58p_09195.
Step 5: Orotate + 5-Phospho-alpha-D-ribose 1-diphosphate <=> Orotidine 5'-phosphate. Orotidine 5'-phosphate + Diphosphate <=> Orotate + 5-Phospho-alpha-D-ribose 1-diphosphate (R01870, EC 2.4.2.10). Catalysed by orotate phosphoribosyltransferase: TSH58p_08150, TSH58p_10555.
Step 6: Orotidine 5'-phosphate => UMP. Orotidine 5'-phosphate <=> UMP + CO2 (R00965, EC 4.1.1.23). Catalysed by orotidine-5'-phosphate decarboxylase: pyrF (TSH58p_12780).

Pyrimidine deoxyribonucleotide biosynthesis, UDP => dTTP (module M00938, partly present)
Step 1: UDP => dUDP. dUDP + Thioredoxin disulfide + H2O <=> Thioredoxin + UDP (R02018, EC 1.17.4.1). Catalysed by ribonucleoside-diphosphate reductase alpha chain: TSH58p_08100, TSH58p_27360.
Step 2: dUDP <=> dUTP. ATP + dUDP <=> ADP + dUTP (R02331, EC 2.7.4.6). Catalysed by nucleoside-diphosphate kinase: TSH58p_28340.
Step 3: dUTP => dUMP. dUTP + H2O <=> dUMP + Diphosphate (R02100, EC 3.6.1.23). Catalysed by dUTP diphosphatase: TSH58p_11735.
Step 4: dUMP => dTMP. 5,10-Methylenetetrahydrofolate + dUMP + NADPH + H+ <=> Tetrahydrofolate + dTMP + NADP+ (R06613, EC 2.1.1.148). Catalysed by thymidylate synthase (FAD): TSH58p_06605.
Step 5: dTMP => dTDP. ATP + dTMP <=> ADP + dTDP (R02094, EC 2.7.4.9). Catalysed by dTMP kinase: TSH58p_04520.
Step 6: dTDP <=> dTTP. ATP + dTDP <=> ADP + dTTP (R02093, EC 2.7.4.6). Catalysed by nucleoside-diphosphate kinase: TSH58p_28340.

Pyrimidine degradation, uracil => beta-alanine, thymine => 3-aminoisobutanoate (module M00046, partly present)
Step 1: Uracil <=> 5,6-Dihydrouracil. Reaction R00978 or R00977.
Step 2: 5,6-Dihydrouracil <=> 3-Ureidopropionate. 5,6-Dihydrouracil + H2O <=> 3-Ureidopropionate (R02269, EC 3.5.2.2). Catalysed by dihydropyrimidinase: hydA (TSH58p_03005), hydA (TSH58p_31415).
Step 3: 3-Ureidopropionate => beta-Alanine. 3-Ureidopropionate + H2O <=> beta-Alanine + CO2 + Ammonia (R00905, EC 3.5.1.6). Catalysed by beta-ureidopropionase / N-carbamoyl-L-amino-acid hydrolase: TSH58p_01530, TSH58p_02745.
Step 4: New starting compound: Thymine <=> (R)-5,6-Dihydrothymine. Reaction R01415 or R11026.
Step 5: (R)-5,6-Dihydrothymine <=> (R)-3-Ureidoisobutyrate. (R)-5,6-Dihydrothymine + H2O <=> (R)-3-Ureidoisobutyrate (R03055, EC 3.5.2.2). Catalysed by dihydropyrimidinase: hydA.
Step 6: (R)-3-Ureidoisobutyrate => (R)-3-Amino-2-methylpropanoate. (R)-3-Ureidoisobutyrate + H2O <=> (R)-3-Amino-2-methylpropanoate + CO2 + Ammonia (R04666, EC 3.5.1.6). Catalysed by beta-ureidopropionase / N-carbamoyl-L-amino-acid hydrolase: TSH58p_01530, TSH58p_02745.

Deoxyribonucleotide biosynthesis, ADP/GDP/CDP/UDP => dATP/dGTP/dCTP/dUTP (module M00053, partly present)
Step 1: ADP => dADP. dADP + Thioredoxin disulfide + H2O <=> Thioredoxin + ADP (R02017, EC 1.17.4.1). Catalysed by ribonucleoside-diphosphate reductase alpha chain: TSH58p_08100, TSH58p_27360.
Step 2: dADP => dATP. ATP + dADP <=> ADP + dATP (R01137, EC 2.7.4.6). Catalysed by nucleoside-diphosphate kinase: TSH58p_28340.
Step 3: New starting compound: GDP => dGDP. dGDP + Thioredoxin disulfide + H2O <=> GDP + Thioredoxin (R02019, EC 1.17.4.1). Catalysed by ribonucleoside-diphosphate reductase alpha chain: TSH58p_08100, TSH58p_27360.
Step 4: dGDP => dGTP. ATP + dGDP <=> ADP + dGTP (R01857, EC 2.7.4.6). Catalysed by nucleoside-diphosphate kinase: TSH58p_28340.
Step 5: New starting compound: CDP => dCDP. dCDP + Thioredoxin disulfide + H2O <=> Thioredoxin + CDP (R02024, EC 1.17.4.1). Catalysed by ribonucleoside-diphosphate reductase alpha chain: TSH58p_08100, TSH58p_27360.
Step 6: dCDP <=> dCTP. ATP + dCDP <=> ADP + dCTP (R02326, EC 2.7.4.6). Catalysed by nucleoside-diphosphate kinase: TSH58p_28340.
Step 7: New starting compound: UDP => dUDP. Reaction R02018 (TSH58p_08100, TSH58p_27360), as in step 1 of module M00938.
Step 8: dUDP <=> dUTP. Reaction R02331 (TSH58p_28340), as in step 2 of module M00938.

Further reactions
- Uracil => UMP. UMP + Diphosphate <=> Uracil + 5-Phospho-alpha-D-ribose 1-diphosphate (R00966, EC 2.4.2.9). Catalysed by uracil phosphoribosyltransferase: TSH58p_12795, TSH58p_20580.
- UMP => Uridine. UMP + H2O <=> Uridine + Orthophosphate (R00963, EC 3.1.3.5). Catalysed by 5'/3'-nucleotidase: TSH58p_22445; 5'-nucleotidase / UDP-sugar diphosphatase: TSH58p_04165, TSH58p_26130.
- Uracil <=> Pseudouridine 5'-phosphate. Uracil + D-Ribose 5-phosphate <=> Pseudouridine 5'-phosphate + H2O (R01055, EC 4.2.1.70). Catalysed by pseudouridylate synthase: TSH58p_17180.
- dUMP => dUDP. ATP + dUMP <=> ADP + dUDP (R02098, EC 2.7.4.9). Catalysed by dTMP kinase: TSH58p_04520.
- dUMP => Deoxyuridine. dUMP + H2O <=> Deoxyuridine + Orthophosphate (R02102, EC 3.1.3.5, 3.1.3.89). Catalysed by 5'/3'-nucleotidase: TSH58p_22445; 5'-nucleotidase: TSH58p_24375; 5'-nucleotidase / UDP-sugar diphosphatase: TSH58p_04165, TSH58p_26130.
- Deoxyuridine <=> Uracil. Deoxyuridine + Orthophosphate <=> Uracil + 2-Deoxy-D-ribose 1-phosphate (R02484, EC 2.4.2.4). Catalysed by thymidine phosphorylase: deoA (TSH58p_06425).
- dTMP => Thymidine. dTMP + H2O <=> Thymidine + Orthophosphate (R01569, EC 3.1.3.5, 3.1.3.89). Catalysed by 5'/3'-nucleotidase: TSH58p_22445; 5'-nucleotidase: TSH58p_24375; 5'-nucleotidase / UDP-sugar diphosphatase: TSH58p_04165, TSH58p_26130.
- Thymidine <=> Thymine + 2-Deoxy-D-ribose 1-phosphate. Thymidine + Orthophosphate <=> Thymine + 2-Deoxy-D-ribose 1-phosphate (R01570, EC 2.4.2.4). Catalysed by thymidine phosphorylase: deoA.
- dTTP => dTMP. dTTP + H2O <=> dTMP + Diphosphate (R11323, EC 3.6.1.9, 3.6.1.-). Catalysed by nucleoside triphosphate diphosphatase: TSH58p_21570; nucleoside triphosphate pyrophosphatase: maf (TSH58p_24740).
- UTP => UMP. UTP + H2O <=> UMP + Diphosphate (R00662, EC 3.6.1.9, 3.6.1.-). Catalysed by nucleoside triphosphate diphosphatase: TSH58p_21570; nucleoside triphosphate pyrophosphatase: maf.
- CTP => CMP. CTP + H2O <=> CMP + Diphosphate (R00515, EC 3.6.1.9, 3.6.1.-). Catalysed by nucleoside triphosphate diphosphatase: TSH58p_21570; nucleoside triphosphate pyrophosphatase: maf.
- Cytosine => Uracil. Cytosine + H2O <=> Uracil + Ammonia (R00974, EC 3.5.4.1). Catalysed by cytosine/creatinine deaminase: TSH58p_08335, TSH58p_20555.
- CMP => Cytidine. CMP + H2O <=> Cytidine + Orthophosphate (R00511, EC 3.1.3.5). Catalysed by 5'/3'-nucleotidase: TSH58p_22445; 5'-nucleotidase / UDP-sugar diphosphatase: TSH58p_04165, TSH58p_26130.
- CMP <=> CDP. ATP + CMP <=> ADP + CDP (R00512, EC 2.7.4.25). Catalysed by CMP/dCMP kinase: TSH58p_12740.
- dCMP => Deoxycytidine. dCMP + H2O <=> Deoxycytidine + Orthophosphate (R01664, EC 3.1.3.5, 3.1.3.89). Catalysed by 5'/3'-nucleotidase: TSH58p_22445; 5'-nucleotidase: TSH58p_24375; 5'-nucleotidase / UDP-sugar diphosphatase: TSH58p_04165, TSH58p_26130.
- dCMP <=> dCDP. ATP + dCMP <=> ADP + dCDP (R01665, EC 2.7.4.25). Catalysed by CMP/dCMP kinase: TSH58p_12740.
- 2'-Deoxy-5-hydroxymethylcytidine-5'-diphosphate => 2'-Deoxy-5-hydroxymethylcytidine-5'-triphosphate. 2'-Deoxy-5-hydroxymethylcytidine-5'-diphosphate + ATP <=> 2'-Deoxy-5-hydroxymethylcytidine-5'-triphosphate + ADP (R00139, EC 2.7.4.6). Catalysed by nucleoside-diphosphate kinase: TSH58p_28340.
- Deoxycytidine => Deoxyuridine. Deoxycytidine + H2O <=> Deoxyuridine + Ammonia (R02485, EC 3.5.4.5). Catalysed by cytidine deaminase: cdd (TSH58p_06440).
- dCTP => dUTP. dCTP + H2O <=> dUTP + Ammonia (R02325, EC 3.5.4.13). Catalysed by dCTP deaminase: TSH58p_28750.
- Cytidine => Uridine. Cytidine + H2O <=> Uridine + Ammonia (R01878, EC 3.5.4.5). Catalysed by cytidine deaminase: cdd.
- 5-Methylcytosine => Thymine. 5-Methylcytosine + H2O <=> Thymine + Ammonia (R01411, EC 3.5.4.1). Catalysed by cytosine/creatinine deaminase: TSH58p_08335, TSH58p_20555.
- 2',3'-Cyclic UMP => 3'-UMP. 2',3'-Cyclic UMP + H2O <=> 3'-UMP (R03538, EC 3.1.4.16). Catalysed by 2',3'-cyclic-nucleotide 2'-phosphodiesterase: TSH58p_16270.
- 3'-UMP => Uridine. 3'-UMP + H2O <=> Uridine + Orthophosphate (R01877, EC 3.1.3.6). Catalysed by 5'/3'-nucleotidase: TSH58p_22445.
- 2',3'-Cyclic CMP => 3'-CMP. 2',3'-Cyclic CMP + H2O <=> 3'-CMP (R03929, EC 3.1.4.16). Catalysed by 2',3'-cyclic-nucleotide 2'-phosphodiesterase: TSH58p_16270.
- 3'-CMP => Cytidine. 3'-CMP + H2O <=> Cytidine + Orthophosphate (R02370, EC 3.1.3.6). Catalysed by 5'/3'-nucleotidase: TSH58p_22445.

Modules complete in this genome
- Pyrimidine ribonucleotide biosynthesis, UMP => UDP/UTP,CDP/CTP (M00052)
